One subsystem of SRR9206426.asm1 (Gibbons-Lab/2021_microbiome_course_data), a genome-scale metabolic model of an organism or community that the file does not name: 11 reactions and 7 genes.
The model file names no subsystems; reactions are grouped by the subsystem or pathway that their identifiers have in BiGG, VMH, KEGG or MetaCyc, so a group may be only a fragment of its pathway.

reaction | equation | compartment | EC | gene rule | PMID
DGTP:pyruvate 2-O-phosphotransferase, cytosol | DGDP + H+ + Phosphoenolpyruvate → DGTP + Pyruvate | cytosol | 2.7.1.40 | k141_43_267 | -
ANTDR | ATP + Reduced FMN → DATP + FMN C17H19N4O9P + H2O | cytosol | - | k141_38_45 | -
AP3S | ADP + ATP + 4 H+ → P1,P3-Bis(5-adenosyl) triphosphate + Diphosphate | cytosol | - | k141_18_88 | -
TPHAP | H2O + P1,P3-Bis(5-adenosyl) triphosphate → ADP + AMP + 5 H+ | cytosol | - | - | -
ATAH_1 | Allantoate + H2O ⇌ (-)-Ureidoglycolate + Urea | cytosol | - | - | -
Deoxyguanosine kinase | ATP + Deoxyguanosine → ADP + DGMP + H+ | cytosol | 2.7.1.113, 2.7.1.145, 2.7.1.74 | k141_38_68 | -
GDPDPKE | ATP + GTP + 6 H+ → AMP + PppGpp | cytosol | - | k141_33_54 | -
PPGPPDPE | H2O + PppGpp → GTP + 7 H+ + Diphosphate | cytosol | - | k141_33_54 | -
Nucleoside diphosphate kinase  ATPIDP | ATP + IDP ⇌ ADP + ITP | cytosol | 2.7.4.6 | k141_31_107 or k141_8_76 | -
RNTR2_2 | Reduced FMN + GTP → DGTP + FMN C17H19N4O9P + H2O | cytosol | - | k141_38_45 | -
DATP:pyruvate O2-phosphotransferase Purine metabolism EC:2.7.1.40 | DADP + H+ + Phosphoenolpyruvate → DATP + Pyruvate | cytosol | 2.7.1.40 | k141_43_267 | -

Subsystem: Purine metabolism